The Consensus Genome-Scale Metabolic Model of Yeast (hongzhonglu/digital_cell_course): Transport [erm, lp]
Organism: Saccharomyces cerevisiae S288C
78 reactions.

1. laurate transport, ER membrane-lipid particle (r_3681)
   laurate [endoplasmic reticulum membrane] ⇌ laurate [lipid particle]

2. myristate transport, ER membrane-lipid particle (r_3682)
   myristate [endoplasmic reticulum membrane] ⇌ myristate [lipid particle]

3. lignoceric acid transport, ER membrane-lipid particle (r_3683)
   lignoceric acid [endoplasmic reticulum membrane] ⇌ lignoceric acid [lipid particle]

4. cerotic acid transport, ER membrane-lipid particle (r_3684)
   cerotic acid [endoplasmic reticulum membrane] ⇌ cerotic acid [lipid particle]

5. TAG (1-16:0, 2-16:1, 3-16:0) transport, ER membrane-lipid particle (r_3685)
   triglyceride (1-16:0, 2-16:1, 3-16:0) [endoplasmic reticulum membrane] ⇌ triglyceride (1-16:0, 2-16:1, 3-16:0) [lipid particle]

6. TAG (1-16:0, 2-16:1, 3-16:1) transport, ER membrane-lipid particle (r_3686)
   triglyceride (1-16:0, 2-16:1, 3-16:1) [endoplasmic reticulum membrane] ⇌ triglyceride (1-16:0, 2-16:1, 3-16:1) [lipid particle]

7. TAG (1-16:0, 2-16:1, 3-18:0) transport, ER membrane-lipid particle (r_3687)
   triglyceride (1-16:0, 2-16:1, 3-18:0) [endoplasmic reticulum membrane] ⇌ triglyceride (1-16:0, 2-16:1, 3-18:0) [lipid particle]

8. TAG (1-16:0, 2-16:1, 3-18:1) transport, ER membrane-lipid particle (r_3688)
   triglyceride (1-16:0, 2-16:1, 3-18:1) [endoplasmic reticulum membrane] ⇌ triglyceride (1-16:0, 2-16:1, 3-18:1) [lipid particle]

9. TAG (1-16:1, 2-16:1, 3-16:0) transport, ER membrane-lipid particle (r_3689)
   triglyceride (1-16:1, 2-16:1, 3-16:0) [endoplasmic reticulum membrane] ⇌ triglyceride (1-16:1, 2-16:1, 3-16:0) [lipid particle]

10. TAG (1-16:1, 2-16:1, 3-16:1) transport, ER membrane-lipid particle (r_3690)
   triglyceride (1-16:1, 2-16:1, 3-16:1) [endoplasmic reticulum membrane] ⇌ triglyceride (1-16:1, 2-16:1, 3-16:1) [lipid particle]

11. TAG (1-16:1, 2-16:1, 3-18:0) transport, ER membrane-lipid particle (r_3691)
   triglyceride (1-16:1, 2-16:1, 3-18:0) [endoplasmic reticulum membrane] ⇌ triglyceride (1-16:1, 2-16:1, 3-18:0) [lipid particle]

12. TAG (1-16:1, 2-16:1, 3-18:1) transport, ER membrane-lipid particle (r_3692)
   triglyceride (1-16:1, 2-16:1, 3-18:1) [endoplasmic reticulum membrane] ⇌ triglyceride (1-16:1, 2-16:1, 3-18:1) [lipid particle]

13. TAG (1-18:0, 2-16:1, 3-16:0) transport, ER membrane-lipid particle (r_3693)
   triglyceride (1-18:0, 2-16:1, 3-16:0) [endoplasmic reticulum membrane] ⇌ triglyceride (1-18:0, 2-16:1, 3-16:0) [lipid particle]

14. TAG (1-18:0, 2-16:1, 3-16:1) transport, ER membrane-lipid particle (r_3694)
   triglyceride (1-18:0, 2-16:1, 3-16:1) [endoplasmic reticulum membrane] ⇌ triglyceride (1-18:0, 2-16:1, 3-16:1) [lipid particle]

15. TAG (1-18:0, 2-16:1, 3-18:0) transport, ER membrane-lipid particle (r_3695)
   triglyceride (1-18:0, 2-16:1, 3-18:0) [endoplasmic reticulum membrane] ⇌ triglyceride (1-18:0, 2-16:1, 3-18:0) [lipid particle]

16. TAG (1-18:0, 2-16:1, 3-18:1) transport, ER membrane-lipid particle (r_3696)
   triglyceride (1-18:0, 2-16:1, 3-18:1) [endoplasmic reticulum membrane] ⇌ triglyceride (1-18:0, 2-16:1, 3-18:1) [lipid particle]

17. TAG (1-18:1, 2-16:1, 3-16:0) transport, ER membrane-lipid particle (r_3697)
   triglyceride (1-18:1, 2-16:1, 3-16:0) [endoplasmic reticulum membrane] ⇌ triglyceride (1-18:1, 2-16:1, 3-16:0) [lipid particle]

18. TAG (1-18:1, 2-16:1, 3-16:1) transport, ER membrane-lipid particle (r_3698)
   triglyceride (1-18:1, 2-16:1, 3-16:1) [endoplasmic reticulum membrane] ⇌ triglyceride (1-18:1, 2-16:1, 3-16:1) [lipid particle]

19. TAG (1-18:1, 2-16:1, 3-18:0) transport, ER membrane-lipid particle (r_3699)
   triglyceride (1-18:1, 2-16:1, 3-18:0) [endoplasmic reticulum membrane] ⇌ triglyceride (1-18:1, 2-16:1, 3-18:0) [lipid particle]

20. TAG (1-18:1, 2-16:1, 3-18:1) transport, ER membrane-lipid particle (r_3700)
   triglyceride (1-18:1, 2-16:1, 3-18:1) [endoplasmic reticulum membrane] ⇌ triglyceride (1-18:1, 2-16:1, 3-18:1) [lipid particle]

21. TAG (1-16:0, 2-18:1, 3-16:0) transport, ER membrane-lipid particle (r_3701)
   triglyceride (1-16:0, 2-18:1, 3-16:0) [endoplasmic reticulum membrane] ⇌ triglyceride (1-16:0, 2-18:1, 3-16:0) [lipid particle]

22. TAG (1-16:0, 2-18:1, 3-16:1) transport, ER membrane-lipid particle (r_3702)
   triglyceride (1-16:0, 2-18:1, 3-16:1) [endoplasmic reticulum membrane] ⇌ triglyceride (1-16:0, 2-18:1, 3-16:1) [lipid particle]

23. TAG (1-16:0, 2-18:1, 3-18:0) transport, ER membrane-lipid particle (r_3703)
   triglyceride (1-16:0, 2-18:1, 3-18:0) [endoplasmic reticulum membrane] ⇌ triglyceride (1-16:0, 2-18:1, 3-18:0) [lipid particle]

24. TAG (1-16:0, 2-18:1, 3-18:1) transport, ER membrane-lipid particle (r_3704)
   triglyceride (1-16:0, 2-18:1, 3-18:1) [endoplasmic reticulum membrane] ⇌ triglyceride (1-16:0, 2-18:1, 3-18:1) [lipid particle]

25. TAG (1-16:1, 2-18:1, 3-16:0) transport, ER membrane-lipid particle (r_3705)
   triglyceride (1-16:1, 2-18:1, 3-16:0) [endoplasmic reticulum membrane] ⇌ triglyceride (1-16:1, 2-18:1, 3-16:0) [lipid particle]

26. TAG (1-16:1, 2-18:1, 3-16:1) transport, ER membrane-lipid particle (r_3706)
   triglyceride (1-16:1, 2-18:1, 3-16:1) [endoplasmic reticulum membrane] ⇌ triglyceride (1-16:1, 2-18:1, 3-16:1) [lipid particle]

27. TAG (1-16:1, 2-18:1, 3-18:0) transport, ER membrane-lipid particle (r_3707)
   triglyceride (1-16:1, 2-18:1, 3-18:0) [endoplasmic reticulum membrane] ⇌ triglyceride (1-16:1, 2-18:1, 3-18:0) [lipid particle]

28. TAG (1-16:1, 2-18:1, 3-18:1) transport, ER membrane-lipid particle (r_3708)
   triglyceride (1-16:1, 2-18:1, 3-18:1) [endoplasmic reticulum membrane] ⇌ triglyceride (1-16:1, 2-18:1, 3-18:1) [lipid particle]

29. TAG (1-18:0, 2-18:1, 3-16:0) transport, ER membrane-lipid particle (r_3709)
   triglyceride (1-18:0, 2-18:1, 3-16:0) [endoplasmic reticulum membrane] ⇌ triglyceride (1-18:0, 2-18:1, 3-16:0) [lipid particle]

30. TAG (1-18:0, 2-18:1, 3-16:1) transport, ER membrane-lipid particle (r_3710)
   triglyceride (1-18:0, 2-18:1, 3-16:1) [endoplasmic reticulum membrane] ⇌ triglyceride (1-18:0, 2-18:1, 3-16:1) [lipid particle]

31. TAG (1-18:0, 2-18:1, 3-18:0) transport, ER membrane-lipid particle (r_3711)
   triglyceride (1-18:0, 2-18:1, 3-18:0) [endoplasmic reticulum membrane] ⇌ triglyceride (1-18:0, 2-18:1, 3-18:0) [lipid particle]

32. TAG (1-18:0, 2-18:1, 3-18:1) transport, ER membrane-lipid particle (r_3712)
   triglyceride (1-18:0, 2-18:1, 3-18:1) [endoplasmic reticulum membrane] ⇌ triglyceride (1-18:0, 2-18:1, 3-18:1) [lipid particle]

33. TAG (1-18:1, 2-18:1, 3-16:0) transport, ER membrane-lipid particle (r_3713)
   triglyceride (1-18:1, 2-18:1, 3-16:0) [endoplasmic reticulum membrane] ⇌ triglyceride (1-18:1, 2-18:1, 3-16:0) [lipid particle]

34. TAG (1-18:1, 2-18:1, 3-16:1) transport, ER membrane-lipid particle (r_3714)
   triglyceride (1-18:1, 2-18:1, 3-16:1) [endoplasmic reticulum membrane] ⇌ triglyceride (1-18:1, 2-18:1, 3-16:1) [lipid particle]

35. TAG (1-18:1, 2-18:1, 3-18:0) transport, ER membrane-lipid particle (r_3715)
   triglyceride (1-18:1, 2-18:1, 3-18:0) [endoplasmic reticulum membrane] ⇌ triglyceride (1-18:1, 2-18:1, 3-18:0) [lipid particle]

36. TAG (1-18:1, 2-18:1, 3-18:1) transport, ER membrane-lipid particle (r_3716)
   triglyceride (1-18:1, 2-18:1, 3-18:1) [endoplasmic reticulum membrane] ⇌ triglyceride (1-18:1, 2-18:1, 3-18:1) [lipid particle]

37. episterol transport, ER membrane-lipid particle (r_3717)
   episterol [endoplasmic reticulum membrane] ⇌ episterol [lipid particle]

38. fecosterol transport, ER membrane-lipid particle (r_3718)
   fecosterol [endoplasmic reticulum membrane] ⇌ fecosterol [lipid particle]

39. lanosterol transport, ER membrane-lipid particle (r_3719)
   lanosterol [endoplasmic reticulum membrane] ⇌ lanosterol [lipid particle]

40. zymosterol transport, ER membrane-lipid particle (r_3720)
   zymosterol [endoplasmic reticulum membrane] ⇌ zymosterol [lipid particle]

41. ergosteryl palmitoleate transport, ER membrane-lipid particle (r_3721)
   ergosteryl palmitoleate [endoplasmic reticulum membrane] ⇌ ergosteryl palmitoleate [lipid particle]

42. ergosteryl oleate transport, ER membrane-lipid particle (r_3722)
   ergosteryl oleate [endoplasmic reticulum membrane] ⇌ ergosteryl oleate [lipid particle]

43. episteryl palmitoleate transport, ER membrane-lipid particle (r_3723)
   episteryl palmitoleate [endoplasmic reticulum membrane] ⇌ episteryl palmitoleate [lipid particle]

44. episteryl oleate transport, ER membrane-lipid particle (r_3724)
   episteryl oleate [endoplasmic reticulum membrane] ⇌ episteryl oleate [lipid particle]

45. fecosteryl palmitoleate transport, ER membrane-lipid particle (r_3725)
   fecosteryl palmitoleate [endoplasmic reticulum membrane] ⇌ fecosteryl palmitoleate [lipid particle]

46. fecosteryl oleate transport, ER membrane-lipid particle (r_3726)
   fecosteryl oleate [endoplasmic reticulum membrane] ⇌ fecosteryl oleate [lipid particle]

47. lanosteryl palmitoleate transport, ER membrane-lipid particle (r_3727)
   lanosteryl palmitoleate [endoplasmic reticulum membrane] ⇌ lanosteryl palmitoleate [lipid particle]

48. lanosteryl oleate transport, ER membrane-lipid particle (r_3728)
   lanosteryl oleate [endoplasmic reticulum membrane] ⇌ lanosteryl oleate [lipid particle]

49. zymosteryl palmitoleate transport, ER membrane-lipid particle (r_3729)
   zymosteryl palmitoleate [endoplasmic reticulum membrane] ⇌ zymosteryl palmitoleate [lipid particle]

50. zymosteryl oleate transport, ER membrane-lipid particle (r_3730)
   zymosteryl oleate [endoplasmic reticulum membrane] ⇌ zymosteryl oleate [lipid particle]

51. phosphatidylcholine (1-16:0, 2-16:1) transport, ER membrane-lipid particle (r_3731)
   phosphatidylcholine (1-16:0, 2-16:1) [endoplasmic reticulum membrane] ⇌ phosphatidylcholine (1-16:0, 2-16:1) [lipid particle]

52. phosphatidylcholine (1-16:1, 2-16:1) transport, ER membrane-lipid particle (r_3732)
   phosphatidylcholine (1-16:1, 2-16:1) [endoplasmic reticulum membrane] ⇌ phosphatidylcholine (1-16:1, 2-16:1) [lipid particle]

53. phosphatidylcholine (1-18:0, 2-16:1) transport, ER membrane-lipid particle (r_3733)
   phosphatidylcholine (1-18:0, 2-16:1) [endoplasmic reticulum membrane] ⇌ phosphatidylcholine (1-18:0, 2-16:1) [lipid particle]

54. phosphatidylcholine (1-18:1, 2-16:1) transport, ER membrane-lipid particle (r_3734)
   phosphatidylcholine (1-18:1, 2-16:1) [endoplasmic reticulum membrane] ⇌ phosphatidylcholine (1-18:1, 2-16:1) [lipid particle]

55. phosphatidylcholine (1-16:0, 2-18:1) transport, ER membrane-lipid particle (r_3735)
   phosphatidylcholine (1-16:0, 2-18:1) [endoplasmic reticulum membrane] ⇌ phosphatidylcholine (1-16:0, 2-18:1) [lipid particle]

56. phosphatidylcholine (1-16:1, 2-18:1) transport, ER membrane-lipid particle (r_3736)
   phosphatidylcholine (1-16:1, 2-18:1) [endoplasmic reticulum membrane] ⇌ phosphatidylcholine (1-16:1, 2-18:1) [lipid particle]

57. phosphatidylcholine (1-18:0, 2-18:1) transport, ER membrane-lipid particle (r_3737)
   phosphatidylcholine (1-18:0, 2-18:1) [endoplasmic reticulum membrane] ⇌ phosphatidylcholine (1-18:0, 2-18:1) [lipid particle]

58. phosphatidylcholine (1-18:1, 2-18:1) transport, ER membrane-lipid particle (r_3738)
   phosphatidylcholine (1-18:1, 2-18:1) [endoplasmic reticulum membrane] ⇌ phosphatidylcholine (1-18:1, 2-18:1) [lipid particle]

59. phosphatidylethanolamine (1-16:0, 2-16:1) transport, ER membrane-lipid particle (r_3739)
   phosphatidylethanolamine (1-16:0, 2-16:1) [endoplasmic reticulum membrane] ⇌ phosphatidylethanolamine (1-16:0, 2-16:1) [lipid particle]

60. phosphatidylethanolamine (1-16:1, 2-16:1) transport, ER membrane-lipid particle (r_3740)
   phosphatidylethanolamine (1-16:1, 2-16:1) [endoplasmic reticulum membrane] ⇌ phosphatidylethanolamine (1-16:1, 2-16:1) [lipid particle]

61. phosphatidylethanolamine (1-18:0, 2-16:1) transport, ER membrane-lipid particle (r_3741)
   phosphatidylethanolamine (1-18:0, 2-16:1) [endoplasmic reticulum membrane] ⇌ phosphatidylethanolamine (1-18:0, 2-16:1) [lipid particle]

62. phosphatidylethanolamine (1-18:1, 2-16:1) transport, ER membrane-lipid particle (r_3742)
   phosphatidylethanolamine (1-18:1, 2-16:1) [endoplasmic reticulum membrane] ⇌ phosphatidylethanolamine (1-18:1, 2-16:1) [lipid particle]

63. phosphatidylethanolamine (1-16:0, 2-18:1) transport, ER membrane-lipid particle (r_3743)
   phosphatidylethanolamine (1-16:0, 2-18:1) [endoplasmic reticulum membrane] ⇌ phosphatidylethanolamine (1-16:0, 2-18:1) [lipid particle]

64. phosphatidylethanolamine (1-16:1, 2-18:1) transport, ER membrane-lipid particle (r_3744)
   phosphatidylethanolamine (1-16:1, 2-18:1) [endoplasmic reticulum membrane] ⇌ phosphatidylethanolamine (1-16:1, 2-18:1) [lipid particle]

65. phosphatidylethanolamine (1-18:0, 2-18:1) transport, ER membrane-lipid particle (r_3745)
   phosphatidylethanolamine (1-18:0, 2-18:1) [endoplasmic reticulum membrane] ⇌ phosphatidylethanolamine (1-18:0, 2-18:1) [lipid particle]

66. phosphatidylethanolamine (1-18:1, 2-18:1) transport, ER membrane-lipid particle (r_3746)
   phosphatidylethanolamine (1-18:1, 2-18:1) [endoplasmic reticulum membrane] ⇌ phosphatidylethanolamine (1-18:1, 2-18:1) [lipid particle]

67. 1-acylglycerophosphocholine (16:0) transport, ER membrane-lipid particle (r_3747)
   1-acylglycerophosphocholine (16:0) [endoplasmic reticulum membrane] ⇌ 1-acylglycerophosphocholine (16:0) [lipid particle]

68. 1-acylglycerophosphocholine (16:1) transport, ER membrane-lipid particle (r_3748)
   1-acylglycerophosphocholine (16:1) [endoplasmic reticulum membrane] ⇌ 1-acylglycerophosphocholine (16:1) [lipid particle]

69. 1-acylglycerophosphocholine (18:0) transport, ER membrane-lipid particle (r_3749)
   1-acylglycerophosphocholine (18:0) [endoplasmic reticulum membrane] ⇌ 1-acylglycerophosphocholine (18:0) [lipid particle]

70. 1-acylglycerophosphocholine (18:1) transport, ER membrane-lipid particle (r_3750)
   1-acylglycerophosphocholine (18:1) [endoplasmic reticulum membrane] ⇌ 1-acylglycerophosphocholine (18:1) [lipid particle]

71. 1-acylglycerophosphoethanolamine (16:0) transport, ER membrane-lipid particle (r_3751)
   1-acylglycerophosphoethanolamine (16:0) [endoplasmic reticulum membrane] ⇌ 1-acylglycerophosphoethanolamine (16:0) [lipid particle]

72. 1-acylglycerophosphoethanolamine (16:1) transport, ER membrane-lipid particle (r_3752)
   1-acylglycerophosphoethanolamine (16:1) [endoplasmic reticulum membrane] ⇌ 1-acylglycerophosphoethanolamine (16:1) [lipid particle]

73. 1-acylglycerophosphoethanolamine (18:0) transport, ER membrane-lipid particle (r_3753)
   1-acylglycerophosphoethanolamine (18:0) [endoplasmic reticulum membrane] ⇌ 1-acylglycerophosphoethanolamine (18:0) [lipid particle]

74. 1-acylglycerophosphoethanolamine (18:1) transport, ER membrane-lipid particle (r_3754)
   1-acylglycerophosphoethanolamine (18:1) [endoplasmic reticulum membrane] ⇌ 1-acylglycerophosphoethanolamine (18:1) [lipid particle]

75. phosphatidate (1-16:0, 2-18:1) transport, lipid particle-ER membrane (r_3755)
   phosphatidate (1-16:0, 2-18:1) [lipid particle] ⇌ phosphatidate (1-16:0, 2-18:1) [endoplasmic reticulum membrane]

76. phosphatidate (1-16:1, 2-18:1) transport, lipid particle-ER membrane (r_3756)
   phosphatidate (1-16:1, 2-18:1) [lipid particle] ⇌ phosphatidate (1-16:1, 2-18:1) [endoplasmic reticulum membrane]

77. phosphatidate (1-18:0, 2-18:1) transport, lipid particle-ER membrane (r_3757)
   phosphatidate (1-18:0, 2-18:1) [lipid particle] ⇌ phosphatidate (1-18:0, 2-18:1) [endoplasmic reticulum membrane]

78. phosphatidate (1-18:1, 2-18:1) transport, lipid particle-ER membrane (r_3758)
   phosphatidate (1-18:1, 2-18:1) [lipid particle] ⇌ phosphatidate (1-18:1, 2-18:1) [endoplasmic reticulum membrane]